Carbohydrates and related molecules in an organism or community that the file does not name
Subsystem of SRR9222348.asm1 (Gibbons-Lab/2021_microbiome_course_data), a genome-scale metabolic model of an organism or community that the file does not name. It holds 5 reactions and 3 genes.
The model file names no subsystems; reactions are grouped by the subsystem or pathway that their identifiers have in BiGG, VMH, KEGG or MetaCyc, so a group may be only a fragment of its pathway.

reaction | equation | compartment | EC | gene rule | PMID
FORAMD | Formamide + H2O -> Formate + Ammonium | cytosol | 3.5.1.49 | - | -
Inositol catabolic reactions  lumped | 2-Inosose + ATP -> ADP + Dihydroxyacetone phosphate + 2 H+ + Malonate semialdehyde | cytosol | - | k141_543_27 | -
Alpha N arabinofuranosidase | Alpha L Arabinan + 3 H2O -> 3 L-Arabinose | extracellular space | - | k141_23_101 | -
B phosphoglucomutase | Beta D glucose 6 phosphate <-> Beta D Glucose 1 phosphate | cytosol | 5.4.2.6 | - | -
Succinate dehydrogenase | FADH2 [cytosol] + 2 H+ [extracellular space] + Menaquinone 7 [cytosol] -> FAD [cytosol] + 2 H+ [cytosol] + Menaquinol 7 [cytosol] | several | - | k141_1022_5 | -

Genes: k141_543_27, k141_23_101, k141_1022_5